Fatty acid metabolism - Marinobacter sp. JH2
KEGG pathway marj01212
Organism: Marinobacter sp. JH2 (Prokaryotes > Bacteria > other Gammaproteobacteria > Marinobacter)
Projected from a reference pathway through KEGG orthologs, so not all of it need apply to this organism.
Class: Pathway map

[Fatty acid biosynthesis, elongation (module M00083, complete in this genome)]
1. Acetyl-[acyl-carrier protein] + Malonyl-[acyl-carrier protein] => Acetoacetyl-[acp]. Acetyl-[acyl-carrier protein] + Malonyl-[acyl-carrier protein] <=> Acetoacetyl-[acp] + CO2 + Acyl-carrier protein (R04355, EC 2.3.1.179, 2.3.1.41). Catalysed by 3-oxoacyl-[acyl-carrier-protein] synthase I: fabB (MARI_00290); 3-oxoacyl-[acyl-carrier-protein] synthase II: fabF (MARI_15270).
2. Acetoacetyl-[acp] => (3R)-3-Hydroxybutanoyl-[acyl-carrier protein]. (3R)-3-Hydroxybutanoyl-[acyl-carrier protein] + NADP+ <=> Acetoacetyl-[acp] + NADPH + H+ (R04533, EC 1.1.1.100). Catalysed by 3-oxoacyl-[acyl-carrier protein] reductase: fabG_1 (MARI_15290), MARI_16800, fabG_2 (MARI_17060).
3. (3R)-3-Hydroxybutanoyl-[acyl-carrier protein] => But-2-enoyl-[acyl-carrier protein]. (3R)-3-Hydroxybutanoyl-[acyl-carrier protein] <=> But-2-enoyl-[acyl-carrier protein] + H2O (R04428, EC 4.2.1.59). Catalysed by 3-hydroxyacyl-[acyl-carrier protein] dehydratase / trans-2-decenoyl-[acyl-carrier protein] isomerase: fabA (MARI_00300); 3-hydroxyacyl-[acyl-carrier-protein] dehydratase: fabZ (MARI_05270).
4. But-2-enoyl-[acyl-carrier protein] => Butyryl-[acp]. Butyryl-[acp] + NAD+ <=> But-2-enoyl-[acyl-carrier protein] + NADH + H+ (R04429, EC 1.3.1.9). Catalysed by enoyl-[acyl-carrier protein] reductase I: fabI (MARI_12150). Alternatively: Butyryl-[acp] + NADP+ <=> But-2-enoyl-[acyl-carrier protein] + NADPH + H+ (R04430, EC 1.3.1.10). Catalysed by enoyl-[acyl-carrier protein] reductase I: fabI.
5. Butyryl-[acp] + Malonyl-[acyl-carrier protein] => 3-Oxohexanoyl-[acp]. Butyryl-[acp] + Malonyl-[acyl-carrier protein] <=> 3-Oxohexanoyl-[acp] + CO2 + Acyl-carrier protein (R04952, EC 2.3.1.179, 2.3.1.41). Catalysed by 3-oxoacyl-[acyl-carrier-protein] synthase I: fabB; 3-oxoacyl-[acyl-carrier-protein] synthase II: fabF.
6. 3-Oxohexanoyl-[acp] => (3R)-3-Hydroxyhexanoyl-[acyl-carrier protein]. (3R)-3-Hydroxyhexanoyl-[acyl-carrier protein] + NADP+ <=> 3-Oxohexanoyl-[acp] + NADPH + H+ (R04953, EC 1.1.1.100). Catalysed by 3-oxoacyl-[acyl-carrier protein] reductase: fabG_1, MARI_16800, fabG_2.
7. (3R)-3-Hydroxyhexanoyl-[acyl-carrier protein] => trans-Hex-2-enoyl-[acp]. (3R)-3-Hydroxyhexanoyl-[acyl-carrier protein] <=> trans-Hex-2-enoyl-[acp] + H2O (R04954, EC 4.2.1.59). Catalysed by 3-hydroxyacyl-[acyl-carrier protein] dehydratase / trans-2-decenoyl-[acyl-carrier protein] isomerase: fabA; 3-hydroxyacyl-[acyl-carrier-protein] dehydratase: fabZ.
8. trans-Hex-2-enoyl-[acp] => Hexanoyl-[acp]. Hexanoyl-[acp] + NAD+ <=> trans-Hex-2-enoyl-[acp] + NADH + H+ (R04955, EC 1.3.1.9). Catalysed by enoyl-[acyl-carrier protein] reductase I: fabI. Alternatively: Hexanoyl-[acp] + NADP+ <=> trans-Hex-2-enoyl-[acp] + NADPH + H+ (R04956, EC 1.3.1.10). Catalysed by enoyl-[acyl-carrier protein] reductase I: fabI.
9. Hexanoyl-[acp] + Malonyl-[acyl-carrier protein] => 3-Oxooctanoyl-[acp]. Hexanoyl-[acp] + Malonyl-[acyl-carrier protein] <=> 3-Oxooctanoyl-[acp] + CO2 + Acyl-carrier protein (R04957, EC 2.3.1.179, 2.3.1.41). Catalysed by 3-oxoacyl-[acyl-carrier-protein] synthase I: fabB; 3-oxoacyl-[acyl-carrier-protein] synthase II: fabF.
10. 3-Oxooctanoyl-[acp] => (3R)-3-Hydroxyoctanoyl-[acyl-carrier protein]. (3R)-3-Hydroxyoctanoyl-[acyl-carrier protein] + NADP+ <=> 3-Oxooctanoyl-[acp] + NADPH + H+ (R04536, EC 1.1.1.100). Catalysed by 3-oxoacyl-[acyl-carrier protein] reductase: fabG_1, MARI_16800, fabG_2.
11. (3R)-3-Hydroxyoctanoyl-[acyl-carrier protein] => trans-Oct-2-enoyl-[acp]. (3R)-3-Hydroxyoctanoyl-[acyl-carrier protein] <=> trans-Oct-2-enoyl-[acp] + H2O (R04537, EC 4.2.1.59). Catalysed by 3-hydroxyacyl-[acyl-carrier protein] dehydratase / trans-2-decenoyl-[acyl-carrier protein] isomerase: fabA; 3-hydroxyacyl-[acyl-carrier-protein] dehydratase: fabZ.
12. trans-Oct-2-enoyl-[acp] => Octanoyl-[acp]. Octanoyl-[acp] + NAD+ <=> trans-Oct-2-enoyl-[acp] + NADH + H+ (R04958, EC 1.3.1.9). Catalysed by enoyl-[acyl-carrier protein] reductase I: fabI. Alternatively: Octanoyl-[acp] + NADP+ <=> trans-Oct-2-enoyl-[acp] + NADPH + H+ (R04959, EC 1.3.1.10). Catalysed by enoyl-[acyl-carrier protein] reductase I: fabI.
13. Octanoyl-[acp] + Malonyl-[acyl-carrier protein] => 3-Oxodecanoyl-[acp]. Octanoyl-[acp] + Malonyl-[acyl-carrier protein] <=> 3-Oxodecanoyl-[acp] + CO2 + Acyl-carrier protein (R04960, EC 2.3.1.179, 2.3.1.41). Catalysed by 3-oxoacyl-[acyl-carrier-protein] synthase I: fabB; 3-oxoacyl-[acyl-carrier-protein] synthase II: fabF.
14. 3-Oxodecanoyl-[acp] => (3R)-3-Hydroxydecanoyl-[acyl-carrier protein]. (3R)-3-Hydroxydecanoyl-[acyl-carrier protein] + NADP+ <=> 3-Oxodecanoyl-[acp] + NADPH (R04534, EC 1.1.1.100). Catalysed by 3-oxoacyl-[acyl-carrier protein] reductase: fabG_1, MARI_16800, fabG_2.
15. (3R)-3-Hydroxydecanoyl-[acyl-carrier protein] => trans-Dec-2-enoyl-[acp]. (3R)-3-Hydroxydecanoyl-[acyl-carrier protein] <=> trans-Dec-2-enoyl-[acp] + H2O (R04535, EC 4.2.1.59). Catalysed by 3-hydroxyacyl-[acyl-carrier protein] dehydratase / trans-2-decenoyl-[acyl-carrier protein] isomerase: fabA; 3-hydroxyacyl-[acyl-carrier-protein] dehydratase: fabZ.
16. trans-Dec-2-enoyl-[acp] => Decanoyl-[acp]. Decanoyl-[acp] + NAD+ <=> trans-Dec-2-enoyl-[acp] + NADH + H+ (R04961, EC 1.3.1.9). Catalysed by enoyl-[acyl-carrier protein] reductase I: fabI. Alternatively: Decanoyl-[acp] + NADP+ <=> trans-Dec-2-enoyl-[acp] + NADPH + H+ (R04962, EC 1.3.1.10). Catalysed by enoyl-[acyl-carrier protein] reductase I: fabI.
17. Decanoyl-[acp] + Malonyl-[acyl-carrier protein] => 3-Oxododecanoyl-[acp]. Decanoyl-[acp] + Malonyl-[acyl-carrier protein] <=> 3-Oxododecanoyl-[acp] + CO2 + Acyl-carrier protein (R04963, EC 2.3.1.179, 2.3.1.41). Catalysed by 3-oxoacyl-[acyl-carrier-protein] synthase I: fabB; 3-oxoacyl-[acyl-carrier-protein] synthase II: fabF.
18. 3-Oxododecanoyl-[acp] => (3R)-3-Hydroxydodecanoyl-[acyl-carrier protein]. (3R)-3-Hydroxydodecanoyl-[acyl-carrier protein] + NADP+ <=> 3-Oxododecanoyl-[acp] + NADPH + H+ (R04964, EC 1.1.1.100). Catalysed by 3-oxoacyl-[acyl-carrier protein] reductase: fabG_1, MARI_16800, fabG_2.
19. (3R)-3-Hydroxydodecanoyl-[acyl-carrier protein] => trans-Dodec-2-enoyl-[acp]. (3R)-3-Hydroxydodecanoyl-[acyl-carrier protein] <=> trans-Dodec-2-enoyl-[acp] + H2O (R04965, EC 4.2.1.59). Catalysed by 3-hydroxyacyl-[acyl-carrier protein] dehydratase / trans-2-decenoyl-[acyl-carrier protein] isomerase: fabA; 3-hydroxyacyl-[acyl-carrier-protein] dehydratase: fabZ.
20. trans-Dodec-2-enoyl-[acp] => Dodecanoyl-[acyl-carrier protein]. Dodecanoyl-[acyl-carrier protein] + NAD+ <=> trans-Dodec-2-enoyl-[acp] + NADH + H+ (R04724, EC 1.3.1.9). Catalysed by enoyl-[acyl-carrier protein] reductase I: fabI. Alternatively: Dodecanoyl-[acyl-carrier protein] + NADP+ <=> trans-Dodec-2-enoyl-[acp] + NADPH + H+ (R04725, EC 1.3.1.10). Catalysed by enoyl-[acyl-carrier protein] reductase I: fabI.
21. Dodecanoyl-[acyl-carrier protein] + Malonyl-[acyl-carrier protein] => 3-Oxotetradecanoyl-[acp]. Dodecanoyl-[acyl-carrier protein] + Malonyl-[acyl-carrier protein] <=> 3-Oxotetradecanoyl-[acp] + CO2 + Acyl-carrier protein (R04726, EC 2.3.1.179, 2.3.1.41). Catalysed by 3-oxoacyl-[acyl-carrier-protein] synthase I: fabB; 3-oxoacyl-[acyl-carrier-protein] synthase II: fabF.
22. 3-Oxotetradecanoyl-[acp] => (3R)-3-Hydroxytetradecanoyl-[acyl-carrier protein]. (3R)-3-Hydroxytetradecanoyl-[acyl-carrier protein] + NADP+ <=> 3-Oxotetradecanoyl-[acp] + NADPH + H+ (R04566, EC 1.1.1.100). Catalysed by 3-oxoacyl-[acyl-carrier protein] reductase: fabG_1, MARI_16800, fabG_2.
23. (3R)-3-Hydroxytetradecanoyl-[acyl-carrier protein] => trans-Tetradec-2-enoyl-[acp]. (3R)-3-Hydroxytetradecanoyl-[acyl-carrier protein] <=> trans-Tetradec-2-enoyl-[acp] + H2O (R04568, EC 4.2.1.59). Catalysed by 3-hydroxyacyl-[acyl-carrier protein] dehydratase / trans-2-decenoyl-[acyl-carrier protein] isomerase: fabA; 3-hydroxyacyl-[acyl-carrier-protein] dehydratase: fabZ.
24. trans-Tetradec-2-enoyl-[acp] => Tetradecanoyl-[acp]. Tetradecanoyl-[acp] + NAD+ <=> trans-Tetradec-2-enoyl-[acp] + NADH + H+ (R04966, EC 1.3.1.9). Catalysed by enoyl-[acyl-carrier protein] reductase I: fabI. Alternatively: Tetradecanoyl-[acp] + NADP+ <=> trans-Tetradec-2-enoyl-[acp] + NADPH + H+ (R04967, EC 1.3.1.10). Catalysed by enoyl-[acyl-carrier protein] reductase I: fabI.
25. Tetradecanoyl-[acp] + Malonyl-[acyl-carrier protein] => 3-Oxohexadecanoyl-[acp]. Tetradecanoyl-[acp] + Malonyl-[acyl-carrier protein] <=> 3-Oxohexadecanoyl-[acp] + CO2 + Acyl-carrier protein (R04968, EC 2.3.1.179, 2.3.1.41). Catalysed by 3-oxoacyl-[acyl-carrier-protein] synthase I: fabB; 3-oxoacyl-[acyl-carrier-protein] synthase II: fabF.
26. 3-Oxohexadecanoyl-[acp] => (3R)-3-Hydroxypalmitoyl-[acyl-carrier protein]. (3R)-3-Hydroxypalmitoyl-[acyl-carrier protein] + NADP+ <=> 3-Oxohexadecanoyl-[acp] + NADPH + H+ (R04543, EC 1.1.1.100). Catalysed by 3-oxoacyl-[acyl-carrier protein] reductase: fabG_1, MARI_16800, fabG_2.
27. (3R)-3-Hydroxypalmitoyl-[acyl-carrier protein] => trans-Hexadec-2-enoyl-[acp]. (3R)-3-Hydroxypalmitoyl-[acyl-carrier protein] <=> trans-Hexadec-2-enoyl-[acp] + H2O (R04544, EC 4.2.1.59). Catalysed by 3-hydroxyacyl-[acyl-carrier protein] dehydratase / trans-2-decenoyl-[acyl-carrier protein] isomerase: fabA; 3-hydroxyacyl-[acyl-carrier-protein] dehydratase: fabZ.
28. trans-Hexadec-2-enoyl-[acp] => Hexadecanoyl-[acp]. Hexadecanoyl-[acp] + NAD+ <=> trans-Hexadec-2-enoyl-[acp] + NADH + H+ (R04969, EC 1.3.1.9). Catalysed by enoyl-[acyl-carrier protein] reductase I: fabI. Alternatively: Hexadecanoyl-[acp] + NADP+ <=> trans-Hexadec-2-enoyl-[acp] + NADPH + H+ (R04970, EC 1.3.1.10). Catalysed by enoyl-[acyl-carrier protein] reductase I: fabI.

[beta-Oxidation (module M00087, complete in this genome)]
1. Palmitoyl-CoA => trans-Hexadec-2-enoyl-CoA. Palmitoyl-CoA + FAD <=> trans-Hexadec-2-enoyl-CoA + FADH2 (R01279, EC 1.3.8.7, 1.3.8.8, 1.3.99.-). Catalysed by acyl-CoA dehydrogenase: acdA_2 (MARI_10000), carC (MARI_11810), mmgC_2 (MARI_18370), bbsG (MARI_19490), mmgC_5 (MARI_32110); long-chain-acyl-CoA dehydrogenase: mmgC_1 (MARI_18340), mmgC_4 (MARI_20920); acyl-CoA dehydrogenase: fadE_1 (MARI_28660), fadE_2 (MARI_30430).
2. trans-Hexadec-2-enoyl-CoA <=> (S)-3-Hydroxyhexadecanoyl-CoA. (S)-3-Hydroxyhexadecanoyl-CoA <=> trans-Hexadec-2-enoyl-CoA + H2O (R04738, EC 4.2.1.17). Catalysed by 3-hydroxyacyl-CoA dehydrogenase / enoyl-CoA hydratase / 3-hydroxybutyryl-CoA epimerase: fadJ_1 (MARI_06650); 3-hydroxyacyl-CoA dehydrogenase / enoyl-CoA hydratase / 3-hydroxybutyryl-CoA epimerase / enoyl-CoA isomerase: fadB (MARI_08980).
3. (S)-3-Hydroxyhexadecanoyl-CoA <=> 3-Oxopalmitoyl-CoA. (S)-3-Hydroxyhexadecanoyl-CoA + NAD+ <=> 3-Oxopalmitoyl-CoA + NADH + H+ (R04737, EC 1.1.1.35). Catalysed by 3-hydroxyacyl-CoA dehydrogenase / enoyl-CoA hydratase / 3-hydroxybutyryl-CoA epimerase: fadJ_1; 3-hydroxyacyl-CoA dehydrogenase / enoyl-CoA hydratase / 3-hydroxybutyryl-CoA epimerase / enoyl-CoA isomerase: fadB; 3-hydroxyacyl-CoA dehydrogenase: fadJ_2 (MARI_28270).
4. 3-Oxopalmitoyl-CoA <=> Tetradecanoyl-CoA + Acetyl-CoA. Tetradecanoyl-CoA + Acetyl-CoA <=> CoA + 3-Oxopalmitoyl-CoA (R03991, EC 2.3.1.16). Catalysed by acetyl-CoA acyltransferase: fadA_2 (MARI_08990).
5. Tetradecanoyl-CoA => trans-Tetradec-2-enoyl-CoA. Tetradecanoyl-CoA + FAD <=> trans-Tetradec-2-enoyl-CoA + FADH2 (R03990, EC 1.3.8.7, 1.3.8.8, 1.3.99.-). Catalysed by acyl-CoA dehydrogenase: acdA_2, carC, mmgC_2, bbsG, mmgC_5; long-chain-acyl-CoA dehydrogenase: mmgC_1, mmgC_4; acyl-CoA dehydrogenase: fadE_1, fadE_2.
6. trans-Tetradec-2-enoyl-CoA <=> (S)-3-Hydroxytetradecanoyl-CoA. (S)-3-Hydroxytetradecanoyl-CoA <=> trans-Tetradec-2-enoyl-CoA + H2O (R04740, EC 4.2.1.17). Catalysed by 3-hydroxyacyl-CoA dehydrogenase / enoyl-CoA hydratase / 3-hydroxybutyryl-CoA epimerase: fadJ_1; 3-hydroxyacyl-CoA dehydrogenase / enoyl-CoA hydratase / 3-hydroxybutyryl-CoA epimerase / enoyl-CoA isomerase: fadB.
7. (S)-3-Hydroxytetradecanoyl-CoA <=> 3-Oxotetradecanoyl-CoA. (S)-3-Hydroxytetradecanoyl-CoA + NAD+ <=> 3-Oxotetradecanoyl-CoA + NADH (R04739, EC 1.1.1.35). Catalysed by 3-hydroxyacyl-CoA dehydrogenase / enoyl-CoA hydratase / 3-hydroxybutyryl-CoA epimerase: fadJ_1; 3-hydroxyacyl-CoA dehydrogenase / enoyl-CoA hydratase / 3-hydroxybutyryl-CoA epimerase / enoyl-CoA isomerase: fadB; 3-hydroxyacyl-CoA dehydrogenase: fadJ_2.
8. 3-Oxotetradecanoyl-CoA <=> Lauroyl-CoA + Acetyl-CoA. Lauroyl-CoA + Acetyl-CoA <=> CoA + 3-Oxotetradecanoyl-CoA (R03858, EC 2.3.1.16). Catalysed by acetyl-CoA acyltransferase: fadA_2.
9. Lauroyl-CoA => 2-trans-Dodecenoyl-CoA. Lauroyl-CoA + FAD <=> 2-trans-Dodecenoyl-CoA + FADH2 (R03857, EC 1.3.8.7, 1.3.8.8, 1.3.99.-). Catalysed by acyl-CoA dehydrogenase: acdA_2, carC, mmgC_2, bbsG, mmgC_5; long-chain-acyl-CoA dehydrogenase: mmgC_1, mmgC_4; acyl-CoA dehydrogenase: fadE_1, fadE_2.
10. 2-trans-Dodecenoyl-CoA <=> (S)-3-Hydroxydodecanoyl-CoA. (S)-3-Hydroxydodecanoyl-CoA <=> 2-trans-Dodecenoyl-CoA + H2O (R04170, EC 4.2.1.17). Catalysed by 3-hydroxyacyl-CoA dehydrogenase / enoyl-CoA hydratase / 3-hydroxybutyryl-CoA epimerase: fadJ_1; 3-hydroxyacyl-CoA dehydrogenase / enoyl-CoA hydratase / 3-hydroxybutyryl-CoA epimerase / enoyl-CoA isomerase: fadB.
11. (S)-3-Hydroxydodecanoyl-CoA <=> 3-Oxododecanoyl-CoA. (S)-3-Hydroxydodecanoyl-CoA + NAD+ <=> 3-Oxododecanoyl-CoA + NADH + H+ (R04741, EC 1.1.1.35). Catalysed by 3-hydroxyacyl-CoA dehydrogenase / enoyl-CoA hydratase / 3-hydroxybutyryl-CoA epimerase: fadJ_1; 3-hydroxyacyl-CoA dehydrogenase / enoyl-CoA hydratase / 3-hydroxybutyryl-CoA epimerase / enoyl-CoA isomerase: fadB; 3-hydroxyacyl-CoA dehydrogenase: fadJ_2.
12. 3-Oxododecanoyl-CoA <=> Decanoyl-CoA + Acetyl-CoA. Decanoyl-CoA + Acetyl-CoA <=> CoA + 3-Oxododecanoyl-CoA (R04742, EC 2.3.1.16). Catalysed by acetyl-CoA acyltransferase: fadA_2.
13. Decanoyl-CoA => trans-Dec-2-enoyl-CoA. Decanoyl-CoA + FAD <=> trans-Dec-2-enoyl-CoA + FADH2 (R04754, EC 1.3.8.7, 1.3.8.8, 1.3.99.-). Catalysed by acyl-CoA dehydrogenase: acdA_2, carC, mmgC_2, bbsG, mmgC_5; long-chain-acyl-CoA dehydrogenase: mmgC_1, mmgC_4; acyl-CoA dehydrogenase: fadE_1, fadE_2.
14. trans-Dec-2-enoyl-CoA <=> (S)-Hydroxydecanoyl-CoA. (S)-Hydroxydecanoyl-CoA <=> trans-Dec-2-enoyl-CoA + H2O (R04744, EC 4.2.1.17). Catalysed by 3-hydroxyacyl-CoA dehydrogenase / enoyl-CoA hydratase / 3-hydroxybutyryl-CoA epimerase: fadJ_1; 3-hydroxyacyl-CoA dehydrogenase / enoyl-CoA hydratase / 3-hydroxybutyryl-CoA epimerase / enoyl-CoA isomerase: fadB.
15. (S)-Hydroxydecanoyl-CoA <=> 3-Oxodecanoyl-CoA. (S)-Hydroxydecanoyl-CoA + NAD+ <=> 3-Oxodecanoyl-CoA + NADH + H+ (R04743, EC 1.1.1.35). Catalysed by 3-hydroxyacyl-CoA dehydrogenase: fadJ_2.
16. 3-Oxodecanoyl-CoA <=> Octanoyl-CoA + Acetyl-CoA. Octanoyl-CoA + Acetyl-CoA <=> CoA + 3-Oxodecanoyl-CoA (R03778, EC 2.3.1.16). Catalysed by acetyl-CoA acyltransferase: fadA_2.
17. Octanoyl-CoA => trans-Oct-2-enoyl-CoA. Octanoyl-CoA + FAD <=> trans-Oct-2-enoyl-CoA + FADH2 (R03777, EC 1.3.8.7, 1.3.8.8, 1.3.99.-). Catalysed by acyl-CoA dehydrogenase: acdA_2, carC, mmgC_2, bbsG, mmgC_5; long-chain-acyl-CoA dehydrogenase: mmgC_1, mmgC_4; acyl-CoA dehydrogenase: fadE_1, fadE_2.
18. trans-Oct-2-enoyl-CoA <=> (S)-3-Hydroxyoctanoyl-CoA. (S)-3-Hydroxyoctanoyl-CoA <=> trans-Oct-2-enoyl-CoA + H2O (R04746, EC 4.2.1.17). Catalysed by 3-hydroxyacyl-CoA dehydrogenase / enoyl-CoA hydratase / 3-hydroxybutyryl-CoA epimerase: fadJ_1; 3-hydroxyacyl-CoA dehydrogenase / enoyl-CoA hydratase / 3-hydroxybutyryl-CoA epimerase / enoyl-CoA isomerase: fadB.
19. (S)-3-Hydroxyoctanoyl-CoA <=> 3-Oxooctanoyl-CoA. (S)-3-Hydroxyoctanoyl-CoA + NAD+ <=> 3-Oxooctanoyl-CoA + NADH + H+ (R04745, EC 1.1.1.35). Catalysed by 3-hydroxyacyl-CoA dehydrogenase / enoyl-CoA hydratase / 3-hydroxybutyryl-CoA epimerase: fadJ_1; 3-hydroxyacyl-CoA dehydrogenase / enoyl-CoA hydratase / 3-hydroxybutyryl-CoA epimerase / enoyl-CoA isomerase: fadB; 3-hydroxyacyl-CoA dehydrogenase: fadJ_2.
20. 3-Oxooctanoyl-CoA <=> Hexanoyl-CoA + Acetyl-CoA. Hexanoyl-CoA + Acetyl-CoA <=> CoA + 3-Oxooctanoyl-CoA (R04747, EC 2.3.1.16). Catalysed by acetyl-CoA acyltransferase: fadA_2.
21. Hexanoyl-CoA => trans-Hex-2-enoyl-CoA. Hexanoyl-CoA + FAD <=> trans-Hex-2-enoyl-CoA + FADH2 (R04751, EC 1.3.8.7, 1.3.8.8, 1.3.99.-). Catalysed by acyl-CoA dehydrogenase: acdA_2, carC, mmgC_2, bbsG, mmgC_5; long-chain-acyl-CoA dehydrogenase: mmgC_1, mmgC_4; acyl-CoA dehydrogenase: fadE_1, fadE_2.
22. trans-Hex-2-enoyl-CoA <=> (S)-Hydroxyhexanoyl-CoA. (S)-Hydroxyhexanoyl-CoA <=> trans-Hex-2-enoyl-CoA + H2O (R04749, EC 4.2.1.17). Catalysed by 3-hydroxyacyl-CoA dehydrogenase / enoyl-CoA hydratase / 3-hydroxybutyryl-CoA epimerase: fadJ_1; 3-hydroxyacyl-CoA dehydrogenase / enoyl-CoA hydratase / 3-hydroxybutyryl-CoA epimerase / enoyl-CoA isomerase: fadB.
23. (S)-Hydroxyhexanoyl-CoA <=> 3-Oxohexanoyl-CoA. (S)-Hydroxyhexanoyl-CoA + NAD+ <=> 3-Oxohexanoyl-CoA + NADH + H+ (R04748, EC 1.1.1.35). Catalysed by 3-hydroxyacyl-CoA dehydrogenase / enoyl-CoA hydratase / 3-hydroxybutyryl-CoA epimerase: fadJ_1; 3-hydroxyacyl-CoA dehydrogenase / enoyl-CoA hydratase / 3-hydroxybutyryl-CoA epimerase / enoyl-CoA isomerase: fadB; 3-hydroxyacyl-CoA dehydrogenase: fadJ_2.
24. 3-Oxohexanoyl-CoA <=> Butanoyl-CoA + Acetyl-CoA. Acetyl-CoA + Butanoyl-CoA <=> CoA + 3-Oxohexanoyl-CoA (R01177, EC 2.3.1.16, 2.3.1.9). Catalysed by acetyl-CoA C-acetyltransferase: phaA (MARI_00160), thlA_1 (MARI_04090), fadA_1 (MARI_06660), fadI (MARI_16790), thlA_2 (MARI_18330), bktB (MARI_18360); acetyl-CoA acyltransferase: fadA_2.
25. Butanoyl-CoA <=> Crotonoyl-CoA. Butanoyl-CoA + FAD <=> FADH2 + Crotonoyl-CoA (R01175, EC 1.3.8.7, 1.3.99.-). Catalysed by acyl-CoA dehydrogenase: acdA_2, carC, mmgC_2, bbsG, mmgC_5; acyl-CoA dehydrogenase: fadE_1, fadE_2.
26. Crotonoyl-CoA <=> (S)-3-Hydroxybutanoyl-CoA. (S)-3-Hydroxybutanoyl-CoA <=> Crotonoyl-CoA + H2O (R03026, EC 4.2.1.17). Catalysed by 3-hydroxyacyl-CoA dehydrogenase / enoyl-CoA hydratase / 3-hydroxybutyryl-CoA epimerase: fadJ_1; 3-hydroxyacyl-CoA dehydrogenase / enoyl-CoA hydratase / 3-hydroxybutyryl-CoA epimerase / enoyl-CoA isomerase: fadB.
27. (S)-3-Hydroxybutanoyl-CoA <=> Acetoacetyl-CoA. (S)-3-Hydroxybutanoyl-CoA + NAD+ <=> Acetoacetyl-CoA + NADH + H+ (R01975, EC 1.1.1.35). Catalysed by 3-hydroxyacyl-CoA dehydrogenase / enoyl-CoA hydratase / 3-hydroxybutyryl-CoA epimerase: fadJ_1; 3-hydroxyacyl-CoA dehydrogenase / enoyl-CoA hydratase / 3-hydroxybutyryl-CoA epimerase / enoyl-CoA isomerase: fadB; 3-hydroxyacyl-CoA dehydrogenase: fadJ_2.
28. Acetoacetyl-CoA <=> Acetyl-CoA. 2 Acetyl-CoA <=> CoA + Acetoacetyl-CoA (R00238, EC 2.3.1.16, 2.3.1.9). Catalysed by acetyl-CoA C-acetyltransferase: phaA, thlA_1, fadA_1, fadI, thlA_2, bktB; acetyl-CoA acyltransferase: fadA_2.

[Fatty acid biosynthesis, initiation (module M00082, complete in this genome)]
1. Acetyl-CoA => Malonyl-CoA. ATP + Acetyl-CoA + HCO3- <=> ADP + Orthophosphate + Malonyl-CoA (R00742, EC 6.4.1.2). Catalysed by acetyl-CoA carboxylase, biotin carboxylase subunit: accC (MARI_32040); acetyl-CoA carboxylase carboxyl transferase subunit alpha: accA (MARI_07020); acetyl-CoA carboxylase carboxyl transferase subunit beta: accD (MARI_12290); acetyl-CoA carboxylase biotin carboxyl carrier protein: accB (MARI_32050).
2. Malonyl-CoA => Malonyl-[acyl-carrier protein]. Malonyl-CoA + Acyl-carrier protein <=> CoA + Malonyl-[acyl-carrier protein] (R01626, EC 2.3.1.39). Catalysed by [acyl-carrier-protein] S-malonyltransferase: fabD (MARI_15300).
3. From the substrate of step 1: Acetyl-CoA => Acetyl-[acyl-carrier protein]. Reaction R01624. No gene is listed for this step.
4. Acetyl-[acyl-carrier protein] + Malonyl-[acyl-carrier protein] => Acetoacetyl-[acp]. Reaction R04355 (fabB, fabF), as in step 1 of module M00083.
* Alternative to steps 3-4: Acetyl-CoA + Malonyl-[acyl-carrier protein] => Acetoacetyl-[acp]. Acetyl-CoA + Malonyl-[acyl-carrier protein] <=> Acetoacetyl-[acp] + CoA + CO2 (R10707, EC 2.3.1.180). Catalysed by 3-oxoacyl-[acyl-carrier-protein] synthase III: fabH (MARI_10580).

[Further reactions]
* Hexadecanoic acid => Palmitoyl-CoA. ATP + Hexadecanoic acid + CoA <=> AMP + Palmitoyl-CoA + Diphosphate (R01280, EC 6.2.1.3). Catalysed by long-chain-fatty-acid---CoA ligase: MARI_02270, MARI_08410, fadD (MARI_12660), menE_1 (MARI_25960).
* Hexadecanoyl-[acp] => 3-Oxostearoyl-[acp]. Hexadecanoyl-[acp] + Malonyl-[acyl-carrier protein] <=> 3-Oxostearoyl-[acp] + Acyl-carrier protein + CO2 (R07762, EC 2.3.1.179, 2.3.1.41). Catalysed by 3-oxoacyl-[acyl-carrier-protein] synthase I: fabB; 3-oxoacyl-[acyl-carrier-protein] synthase II: fabF.
* 3-Oxostearoyl-[acp] => (3R)-3-Hydroxyoctadecanoyl-[acyl-carrier protein]. 3-Oxostearoyl-[acp] + NADPH + H+ <=> (3R)-3-Hydroxyoctadecanoyl-[acyl-carrier protein] + NADP+ (R07763, EC 1.1.1.100). Catalysed by 3-oxoacyl-[acyl-carrier protein] reductase: fabG_1, MARI_16800, fabG_2.
* (3R)-3-Hydroxyoctadecanoyl-[acyl-carrier protein] => (2E)-Octadecenoyl-[acp]. (3R)-3-Hydroxyoctadecanoyl-[acyl-carrier protein] <=> (2E)-Octadecenoyl-[acp] + H2O (R07764, EC 2.3.1.-, 4.2.1.-). Catalysed by 3-hydroxyacyl-[acyl-carrier-protein] dehydratase: fabZ.
* (2E)-Octadecenoyl-[acp] => Octadecanoyl-[acyl-carrier protein]. (2E)-Octadecenoyl-[acp] + NADH + H+ <=> Octadecanoyl-[acyl-carrier protein] + NAD+ (R07765, EC 1.3.1.9). Catalysed by enoyl-[acyl-carrier protein] reductase I: fabI.
* Links Stearoyl-CoA and Oleoyl-CoA. Stearoyl-CoA + 2 Ferrocytochrome b5 + Oxygen + 2 H+ <=> Oleoyl-CoA + 2 Ferricytochrome b5 + 2 H2O (R02222, EC 1.14.19.1). Catalysed by stearoyl-CoA desaturase (Delta-9 desaturase): MARI_11440, MARI_29320.
* Links Stearoyl-CoA and Oleoyl-CoA. Stearoyl-CoA + NADPH + H+ + Oxygen <=> Oleoyl-CoA + NADP+ + 2 H2O (R12048, EC 1.14.19.-). Catalysed by NADPH-dependent stearoyl-CoA 9-desaturase: desA3 (MARI_00870); stearoyl-CoA 9-desaturase NADPH oxidoreductase: MARI_00880.

[Modules complete in this genome]
* beta-Oxidation, acyl-CoA synthesis (M00086)
* Fatty acid biosynthesis, initiation (M00082)
* Fatty acid biosynthesis, elongation (M00083)
* beta-Oxidation (M00087)
